model1 (rafaefarrukh/BSc_Thesis): Redox Metabolism
Organism: an organism or community that the file does not name
4 reactions and 5 genes.
The model file names no subsystems; reactions are grouped by the subsystem or pathway that their identifiers have in BiGG, VMH, KEGG or MetaCyc, so a group may be only a fragment of its pathway.

1. Aldehyde dehydrogenase  formaldehyde  NAD (ALDD1), EC 1.2.1.46
   Formaldehyde + H2O + NAD+ → Formate + 2 H+ + NADH  (cytosol)
   Genes: MPDKNC_00526 or MPDKNC_00824 or MPDKNC_01083

2. MYCTR
   2 Mycothiol (reduced) + NADP+ ⇌ H+ + Mycothiol (oxidized - dimer) + NADPH  (cytosol)
   Genes: MPDKNC_00322

3. MYCTR2
   Oxidized glutathione + 2 Mycothiol (reduced) → 2 Reduced glutathione + Mycothiol (oxidized - dimer)  (cytosol)
   Genes: MPDKNC_00322

4. Nitronate Monooxygenase (NMO)
   Ethanolamine + Reduced FMN + O2 → Acetaldehyde + FMN C17H19N4O9P + 6 H+ + Nitrite  (cytosol)
   Genes: MPDKNC_02403

Genes: MPDKNC_00526, MPDKNC_00824, MPDKNC_01083, MPDKNC_00322, MPDKNC_02403